KBase model GCF_000214155.1: Pentose phosphate pathway
Organism: Mycobacterium sinensis
14 reactions and 15 genes.
The model file names no subsystems; reactions are grouped by the subsystem or pathway that their identifiers have in BiGG, VMH, KEGG or MetaCyc, so a group may be only a fragment of its pathway.

reaction | equation | compartment | EC | gene rule | PMID
rxn00772_c0: ATP:D-ribose 5-phosphotransferase | ATP + D-Ribose <=> ADP + H+ + ribose-5-phosphate | cytosol | 2.7.1.15 | JDM601_RS07480 | -
rxn00777_c0: D-ribose-5-phosphate aldose-ketose-isomerase | ribose-5-phosphate <=> D-Ribulose5-phosphate | cytosol | 5.3.1.6 | JDM601_RS07300 | -
rxn01116_c0: D-Ribulose-5-phosphate 3-epimerase | D-Ribulose5-phosphate <=> D-Xylulose5-phosphate | cytosol | 5.1.3.1 | JDM601_RS11520 | -
rxn01187_c0: D-Xylulose 5-phosphate D-glyceraldehyde-3-phosphate-lyase (adding phosphate; acetyl-phosphate-forming) | Phosphate + D-Xylulose5-phosphate => H2O + Glyceraldehyde3-phosphate + Acetylphosphate | cytosol | 4.1.2.22, 4.1.2.9 | JDM601_RS09865 | -
rxn01333_c0: sedoheptulose-7-phosphate:D-glyceraldehyde-3-phosphate glyceronetransferase | Glyceraldehyde3-phosphate + Sedoheptulose7-phosphate <=> D-fructose-6-phosphate + D-Erythrose4-phosphate | cytosol | 2.2.1.2 | JDM601_RS11410 | -
rxn00784_c0: 2-deoxy-D-ribose-5-phosphate acetaldehyde-lyase (D-glyceraldehyde-3-phosphate-forming) | deoxyribose-5-phosphate <=> Acetaldehyde + Glyceraldehyde3-phosphate | cytosol | 4.1.2.4 | JDM601_RS02315 | -
rxn01200_c0: Sedoheptulose-7-phosphate:D-glyceraldehyde-3-phosphate glycolaldehyde transferase | Glyceraldehyde3-phosphate + Sedoheptulose7-phosphate <=> ribose-5-phosphate + D-Xylulose5-phosphate | cytosol | 2.2.1.1 | JDM601_RS11405 | -
rxn00770_c0: ATP:D-ribose-5-phosphate diphosphotransferase | ATP + ribose-5-phosphate <=> AMP + H+ + PRPP | cytosol | 2.7.6.1 | JDM601_RS04945 | -
rxn01987_c0: Deoxyribokinase | ADP + H+ + deoxyribose-5-phosphate <=> ATP + Thyminose | cytosol | 2.7.1.15 | JDM601_RS07480 | -
rxn01975_c0: beta-D-Glucose-6-phosphate:NADP+ 1-oxoreductase | NADP + beta-D-Glucose 6-phosphate <=> NADPH + H+ + 6-phospho-D-glucono-1-5-lactone | cytosol | 1.1.1.49 | JDM601_RS09980 and JDM601_RS11415 | -
rxn01476_c0: 6-Phospho-D-glucono-1,5-lactone lactonohydrolase | H2O + 6-phospho-D-glucono-1-5-lactone => H+ + 6-Phospho-D-gluconate | cytosol | 3.1.1.31 | JDM601_RS11425 | -
rxn01115_c0: 6-Phospho-D-gluconate:NADP+ 2-oxidoreductase (decarboxylating) | NADP + 6-Phospho-D-gluconate => NADPH + CO2 + D-Ribulose5-phosphate | cytosol | 1.1.1.351, 1.1.1.44 | JDM601_RS09795 and JDM601_RS09985 | -
rxn01107_c0: D-Glucono-1,5-lactone lactonohydrolase | H2O + Gluconolactone => H+ + GLCN | cytosol | 3.1.1.17 | JDM601_RS00525 | -
rxn01121_c0: D-gluconate hydro-lyase (2-dehydro-3-deoxy-D-gluconate-forming) | GLCN => H2O + 2-keto-3-deoxygluconate | cytosol | 4.2.1.140, 4.2.1.39 | JDM601_RS20410 | -